One subsystem of PlantCoreMetabolism v1.3.0 (NAMlab/PlantEd), a genome-scale metabolic model of an organism or community that the file does not name: 3 reactions.

1. SULFATE-ADENYLYLTRANS-RXN:Sulfate adenylyltransferase, EC 2.7.7.4
   0.45 H+ + SULFATE + ATP → APS + PPI  (plastid)

2. SULFATE-ADENYLYLTRANS-RXN:Sulfate adenylyltransferase, EC 2.7.7.4
   SULFATE + 0.45 H+ + ATP → APS + PPI  (plastid)

3. SULFATE-ADENYLYLTRANS-RXN:Sulfate adenylyltransferase, EC 2.7.7.4
   SULFATE + 0.45 H+ + ATP → APS + PPI  (plastid)

Subsystem: sulfiteoxidationIII